C_beijerinckii_13821 (DriesClose/Validation-PaRMMoSaHN): L-threonine degradation V
Organism: an organism or community that the file does not name
5 reactions and 3 genes.

1. L-serine ammonia-lyase (rxn00165_c0), EC 4.3.1.17, 4.2.1.13
   L-Serine -> Pyruvate + NH3  (cytosol)
   Genes: EGBHEG_08835 and EGBHEG_08840

2. L-threonine ammonia-lyase (2-oxobutanoate-forming) (rxn00737_c0), EC 4.3.1.19, 4.2.1.16
   L-Threonine -> NH3 + 2-Oxobutyrate  (cytosol)
   Genes: EGBHEG_21715

3. 3-methyl-2-oxobutanoate:NAD+ oxidoreductase (CoA-mehtylpropanoylating) (rxn00899_c0), EC 1.2.1.25
   NAD + CoA + 3-Methyl-2-oxobutanoate -> CO2 + NADH + Isobutyryl-CoA  (cytosol)

4. 4-methyl-2-oxopentanoate:NAD+ oxidoreductase (CoA-mehtylpropanoylating) (rxn01207_c0), EC 1.2.1.25
   NAD + CoA + 4MOP -> CO2 + NADH + Isovaleryl-CoA  (cytosol)

5. (S)-3-methyl-2-oxopentanoate:NAD+ 2-oxidoreductase (CoA-methylbutanoylating) (rxn02269_c0), EC 1.2.1.25
   NAD + CoA + 3MOP -> CO2 + NADH + 2-Methylbutyryl-CoA  (cytosol)

Genes: EGBHEG_08835, EGBHEG_08840, EGBHEG_21715